Pathway: Exopolysaccharide biosynthesis - Alkalihalobacillus sp. AL-G
KEGG pathway alkg00543
Organism: Alkalihalobacillus sp. AL-G (Prokaryotes > Bacteria > Bacilli > Alkalihalobacillus)
Genes are placed on KEGG's reference pathway by orthology. The organism may not use every step.
Only part of this genome's gene assignments is listed here.
Class: Metabolism > Glycan biosynthesis and metabolism

[Genes]
- cysE (MOJ78_00735): serine O-acetyltransferase [K00640; EC 2.3.1.30]
